superpathway of acetyl-CoA biosynthesis in an organism or community that the file does not name
Subsystem of Generated from BioCyc Pathway/Genome Database (streppneumo/isp), a genome-scale metabolic model of an organism or community that the file does not name. It holds 3 reactions.
The model file names no subsystems; reactions are grouped by the subsystem or pathway that their identifiers have in BiGG, VMH, KEGG or MetaCyc, so a group may be only a fragment of its pathway.

1. Dihydrolipoamide S-acetyltransferase (RXN0-1133)
   acetyl-CoA: C23H34N7O17P3S + a [pyruvate dehydrogenase E2 protein] N6-dihydrolipoyl-L-lysine: <=> coenzyme A: C21H32N7O16P3S + a [pyruvate dehydrogenase E2 protein] N6-S-acetyldihydrolipoyl-L-lysine:  (CCO-CYTOSOL)

2. RXN0-1134
   pyruvate: C3H3O3 + a [pyruvate dehydrogenase E2 protein] N6-lipoyl-L-lysine: + H+: H <=> a [pyruvate dehydrogenase E2 protein] N6-S-acetyldihydrolipoyl-L-lysine: + CO2: CO2  (CCO-CYTOSOL)

3. RXN0-1132
   a [pyruvate dehydrogenase E2 protein] N6-dihydrolipoyl-L-lysine: + NAD+: C21H26N7O14P2 <=> a [pyruvate dehydrogenase E2 protein] N6-lipoyl-L-lysine: + NADH: C21H27N7O14P2 + H+: H  (CCO-CYTOSOL)